Nucleotide Salvage Pathway in an organism or community that the file does not name
Subsystem of SRR9220536.asm1 (Gibbons-Lab/2021_microbiome_course_data), a genome-scale metabolic model of an organism or community that the file does not name. It holds 150 reactions and 124 genes.
The model file names no subsystems; reactions are grouped by the subsystem or pathway that their identifiers have in BiGG, VMH, KEGG or MetaCyc, so a group may be only a fragment of its pathway.

reaction | equation | compartment | EC | gene rule | PMID
23PDE2pp: 2',3'-cyclic-nucleotide phosphodiesterase (UMP) (periplasm) | 2',3'-Cyclic UMP + H2O → 3 UMP + H+ | periplasm | 3.1.4.16 | k141_38_55 | -
3NTD2pp: 3'-nucleotidase (UMP) (periplasm) | 3 UMP + H2O → Phosphate + Uridine | periplasm | 3.1.3.6 | k141_192_111 or k141_38_55 | -
23PDE4pp: 2',3'-cyclic-nucleotide phosphodiesterase (CMP) (periplasm) | 2',3'-Cyclic CMP + H2O → 3 CMP + H+ | periplasm | 3.1.4.16 | k141_38_55 | -
3NTD4pp: 3'-nucleotidase (CMP) (periplasm) | 3 CMP + H2O → Cytidine + Phosphate | periplasm | 3.1.3.6 | k141_137_255 or k141_192_111 or k141_38_55 | -
23PDE7pp: 2',3'-cyclic-nucleotide phosphodiesterase (AMP) (periplasm) | 2',3'-Cyclic AMP + H2O → 3 AMP + H+ | periplasm | 3.1.4.16 | k141_38_55 | -
3NTD7pp: 3'-nucleotidase (AMP) (periplasm) | 3 AMP + H2O → Adenosine + Phosphate | periplasm | 3.1.3.6 | k141_137_255 or k141_192_111 or k141_38_55 | -
23PDE9pp: 2',3'-cyclic-nucleotide phosphodiesterase (GMP) (periplasm) | 2',3'-Cyclic GMP + H2O → Guanosine 3 phosphate + H+ | periplasm | 3.1.4.16 | k141_38_55 | -
3NTD9pp: 3'-nucleotidase (GMP) (periplasm) | Guanosine 3 phosphate + H2O → Guanosine + Phosphate | periplasm | 3.1.3.6 | k141_192_111 or k141_38_55 | -
ADK1: Adenylate kinase | AMP + ATP ⇌ 2 ADP | cytosol | 2.7.4.3 | k141_192_20 | -
ADK3: Adentylate kinase (GTP) | AMP + GTP ⇌ ADP + GDP | cytosol | 2.7.4.10, 2.7.4.4 | k141_192_20 | -
ADNCYC: Adenylate cyclase | ATP → CAMP + Diphosphate | cytosol | 4.6.1.1 | k141_111_4 or k141_177_44 | -
PDE1: 3',5'-cyclic-nucleotide phosphodiesterase | CAMP + H2O → AMP + H+ | cytosol | 3.1.4.17, 3.1.4.53 | k141_155_25 or k141_33_5 | -
AMPN: AMP nucleosidase | AMP + H2O → Adenine + Alpha-D-Ribose 5-phosphate | cytosol | 3.2.2.4 | k141_65_374 | -
ADD: Adenine deaminase | Adenine + H2O + H+ → Hypoxanthine + Ammonium | cytosol | 3.5.4.2 | k141_7_18 | -
HXAND: Hypoxanthine dehydrogenase | H2O + Hypoxanthine + NAD+ → H+ + NADH + Xanthine | cytosol | 1.17.1.4 | k141_137_104 or k141_137_110 or k141_137_117 or k141_137_119 or (k141_137_105 and k141_137_117) or (k141_137_117 and k141_137_119) or (k141_137_118 and k141_137_119) or (k141_137_118 and k141_76_4) or (k141_137_117 and k141_137_118 and k141_137_119) | -
PUNP7: Purine-nucleoside phosphorylase (Xanthosine) | Phosphate + Xanthosine ⇌ Alpha-D-Ribose 1-phosphate + Xanthine | cytosol | 2.4.2.-, 2.4.2.1 | k141_105_145 | -
PUNP1: Purine-nucleoside phosphorylase (Adenosine) | Adenosine + Phosphate ⇌ Adenine + Alpha-D-Ribose 1-phosphate | cytosol | 2.4.2.1 | k141_105_145 | -
ADPT: Adenine phosphoribosyltransferase | Adenine + 5-Phospho-alpha-D-ribose 1-diphosphate → AMP + Diphosphate | cytosol | 2.4.2.7, 2.4.2.8 | k141_105_288 or k141_192_25 | -
PUNP2: Purine-nucleoside phosphorylase (Deoxyadenosine) | Deoxyadenosine + Phosphate ⇌ 2-Deoxy-D-ribose 1-phosphate + Adenine | cytosol | 2.4.2.1 | k141_105_145 | -
DURIPP: Deoxyuridine phosphorylase | Deoxyuridine + Phosphate ⇌ 2-Deoxy-D-ribose 1-phosphate + Uracil | cytosol | 2.4.2.1, 2.4.2.2, 2.4.2.3, 2.4.2.4 | k141_105_143 or k141_105_145 or k141_177_18 | -
PUNP4: Purine-nucleoside phosphorylase (Deoxyguanosine) | Deoxyguanosine + Phosphate ⇌ 2-Deoxy-D-ribose 1-phosphate + Guanine | cytosol | 2.4.2.1, 2.4.2.4 | k141_105_145 | -
PUNP6: Purine-nucleoside phosphorylase (Deoxyinosine) | Deoxyinosine + Phosphate ⇌ 2-Deoxy-D-ribose 1-phosphate + Hypoxanthine | cytosol | 2.4.2.1, 2.4.2.4 | k141_105_145 | -
TMDPP: Thymidine phosphorylase | Phosphate + Thymidine ⇌ 2-Deoxy-D-ribose 1-phosphate + Thymine | cytosol | 2.4.2.2, 2.4.2.4 | k141_105_143 | -
HXPRT: Hypoxanthine phosphoribosyltransferase (Hypoxanthine) | Hypoxanthine + 5-Phospho-alpha-D-ribose 1-diphosphate → IMP + Diphosphate | cytosol | 2.4.2.8 | k141_105_288 or k141_76_72 | -
NTD11: 5'-nucleotidase (IMP) | H2O + IMP → Inosine + Phosphate | cytosol | 3.1.3.5, 3.1.3.99 | k141_137_255 or k141_172_111 or k141_192_14 or k141_52_158 | -
INSH: Inosine hydrolase | H2O + Inosine → Hypoxanthine + D-Ribose | cytosol | 3.2.2.1, 3.2.2.2, 3.2.2.8 | k141_105_196 or k141_176_69 or k141_70_95 | -
PUNP5: Purine-nucleoside phosphorylase (Inosine) | Inosine + Phosphate ⇌ Hypoxanthine + Alpha-D-Ribose 1-phosphate | cytosol | 2.4.2.1, 2.4.2.15 | k141_105_145 | -
PUNP3: Purine-nucleoside phosphorylase (Guanosine) | Guanosine + Phosphate ⇌ Guanine + Alpha-D-Ribose 1-phosphate | cytosol | 2.4.2.1, 2.4.2.15 | k141_105_145 | -
GUAD: Guanine deaminase | Guanine + H2O + H+ → Ammonium + Xanthine | cytosol | 3.5.4.3 | k141_137_102 or k141_3_111 | -
XAND: Xanthine dehydrogenase | H2O + NAD+ + Xanthine → H+ + NADH + Urate | cytosol | 1.17.1.4 | k141_137_104 or k141_137_110 or k141_137_117 or k141_76_2 or (k141_137_105 and k141_137_117) or (k141_137_117 and k141_137_119) or (k141_137_118 and k141_137_119) or (k141_137_118 and k141_76_4) or (k141_137_117 and k141_137_118 and k141_137_119) | -
XPPT: Xanthine phosphoribosyltransferase | 5-Phospho-alpha-D-ribose 1-diphosphate + Xanthine → Diphosphate + Xanthosine 5'-phosphate | cytosol | 2.4.2.22, 2.4.2.8 | k141_105_288 or k141_76_72 | -
NTD10: 5'-nucleotidase (XMP) | H2O + Xanthosine 5'-phosphate → Phosphate + Xanthosine | cytosol | 3.1.3.5 | k141_137_255 or k141_172_111 or k141_192_14 or k141_38_55 | -
XTSNH: Xanthosine hydrolase | H2O + Xanthosine → D-Ribose + Xanthine | cytosol | 3.2.2.1 | k141_105_196 or k141_176_69 or k141_70_95 | -
GUAPRT: Guanine phosphoribosyltransferase | Guanine + 5-Phospho-alpha-D-ribose 1-diphosphate → GMP + Diphosphate | cytosol | 2.4.2.22, 2.4.2.7, 2.4.2.8 | k141_105_288 or k141_192_25 or k141_76_72 | -
GK1: Guanylate kinase (GMP:ATP) | ATP + GMP ⇌ ADP + GDP | cytosol | 2.7.4.8 | k141_120_9 | -
NTD9: 5'-nucleotidase (GMP) | GMP + H2O → Guanosine + Phosphate | cytosol | 3.1.3.5 | k141_137_255 or k141_172_111 or k141_176_82 or k141_192_14 or k141_38_55 or k141_52_158 or k141_76_63 | -
GSNK: Guanosine kinase | ATP + Guanosine → ADP + GMP + H+ | cytosol | 2.7.1.73 | k141_192_17 | -
PYNP2r: Pyrimidine-nucleoside phosphorylase (uracil) | Phosphate + Uridine ⇌ Alpha-D-Ribose 1-phosphate + Uracil | cytosol | 2.4.2.2, 2.4.2.3 | k141_105_143 or k141_177_18 | -
DURADx: Dihydrouracil dehydrogenase (NAD) | 5,6-dihydrouracil + NAD+ ⇌ H+ + NADH + Uracil | cytosol | 1.3.1.1 | k141_70_79 or k141_70_80 or (k141_70_79 and k141_70_80) | -
PYROX: Pyrimidine oxygenase | H+ + NADH + O2 + Uracil → NAD+ + Ureidoacrylate peracid | cytosol | - | k141_178_69 or (k141_178_64 and k141_178_69) | -
URACPAH: Peroxyureidoacrylate hydrolase | H2O + Ureidoacrylate peracid → Carbamate + H+ + Peroxyaminoacrylate | cytosol | 3.5.1.110 | k141_178_65 | -
CBMD: Carbamate deaminase | Carbamate + 2 H+ → CO2 + Ammonium | cytosol | 3.5.1.110, 4.2.1.104 | none (spontaneous) | -
POAACR: Peroxyaminoacrylate reductase | NADH + Peroxyaminoacrylate → 3-Aminoacrylate + H2O + NAD+ | cytosol | - | k141_178_66 | -
3AMACHYD: 3-aminoacrylate hydrolase | 3-Aminoacrylate + H2O + H+ → Malonate semialdehyde + Ammonium | cytosol | 3.5.1.- | k141_178_67 | -
UPPRT: Uracil phosphoribosyltransferase | 5-Phospho-alpha-D-ribose 1-diphosphate + Uracil → Diphosphate + UMP | cytosol | 2.4.2.9 | k141_169_10 | -
NTD2: 5'-nucleotidase (UMP) | H2O + UMP → Phosphate + Uridine | cytosol | 3.1.3.5 | k141_105_134 or k141_137_255 or k141_172_111 or k141_176_82 or k141_192_14 or k141_38_55 | -
URIK1: Uridine kinase  ATPUridine | ATP + Uridine → ADP + H+ + UMP | cytosol | 2.7.1.213, 2.7.1.48 | k141_50_2 | -
UMPK: UMP kinase | ATP + UMP ⇌ ADP + UDP | cytosol | 2.7.4.14, 2.7.4.22, 2.7.4.4 | k141_105_297 or k141_105_332 or k141_208_112 or (k141_105_332 and k141_208_112) | -
URIK2: Uridine kinase (GTP:Uridine) | GTP + Uridine → GDP + H+ + UMP | cytosol | 2.7.1.48 | k141_50_2 | -
INSK: Insosine kinase | ATP + Inosine → ADP + H+ + IMP | cytosol | 2.7.1.73 | k141_192_17 | -
AP4AS: Ap4A synthetase | 2 ATP + H+ → P1,P4-Bis(5'-adenosyl) tetraphosphate + Diphosphate | cytosol | 2.7.7 | k141_115_121 or k141_137_95 | -
AP4AH: Ap4A hydrolase | P1,P4-Bis(5'-adenosyl) tetraphosphate + H2O → 2 ADP + 2 H+ | cytosol | 3.6.1.41 | k141_105_216 | -
ATPHs: ATP amine hydrolysis (spontaneous) | ATP + H2O + H+ → ITP + Ammonium | cytosol | 3.5.4.17, 3.5.4.18 | none (spontaneous) | -
ADK4: Adentylate kinase (ITP) | AMP + ITP ⇌ ADP + IDP | cytosol | - | k141_192_20 | -
NTP10: Nucleoside-triphosphatase (ITP) | H2O + ITP → H+ + IDP + Phosphate | cytosol | 3.6.1.5 | k141_105_160 or k141_115_152 | -
NTPP9: Nucleoside triphosphate pyrophosphorylase (itp) | H2O + ITP → H+ + IMP + Diphosphate | cytosol | 3.6.1.-, 3.6.1.8, 3.6.1.9 | k141_137_215 or k141_137_24 | -
CSND: Cytosine deaminase | Cytosine + H2O + H+ → Ammonium + Uracil | cytosol | 3.5.4.1 | k141_192_150 or k141_3_111 | -
CYTK1: Cytidylate kinase (CMP) | ATP + CMP ⇌ ADP + CDP | cytosol | 2.7.4.14, 2.7.4.25 | k141_105_297 or k141_208_112 | -
CDPPH: CDP phosphohydrolase | CDP + H2O → CMP + H+ + Phosphate | cytosol | 3.6.1.5, 3.6.1.6 | k141_120_40 | -
NDPK3: Nucleoside-diphosphate kinase (ATP:CDP) | ATP + CDP ⇌ ADP + CTP | cytosol | 2.7.4.6 | k141_192_20 or k141_3_70 or k141_65_65 | -
NTP5: Nucleoside-triphosphatase (CTP) | CTP + H2O → CDP + H+ + Phosphate | cytosol | 3.6.1.15, 3.6.1.5 | k141_115_152 or k141_120_14 | -
PYK4: Pyruvate kinase(4) | CDP + H+ + Phosphoenolpyruvate → CTP + Pyruvate | cytosol | 2.7.1.40 | k141_65_244 or k141_65_65 | -
NTPP4: Nucleoside triphosphate pyrophosphorylase (ctp) | CTP + H2O → CMP + H+ + Diphosphate | cytosol | 3.6.1.65, 3.6.1.8, 3.6.1.9 | k141_137_215 or k141_65_148 | -
RNTR3: Ribonucleoside triphosphate reductase  CTP | CTP + Reduced thioredoxin → DCTP + H2O + Oxidized thioredoxin | cytosol | 1.17.4.2 | k141_177_65 or k141_38_35 | -
DCTPD: DCTP deaminase | DCTP + H2O + H+ → DUTP + Ammonium | cytosol | 3.5.4.13 | k141_50_3 | -
DUTPDP: DUTP diphosphatase | DUTP + H2O → DUMP + H+ + Diphosphate | cytosol | 3.6.1.-, 3.6.1.23, 3.6.1.9 | k141_120_17 or k141_137_215 or k141_169_222 | -
NTD1: 5'-nucleotidase (dUMP) | DUMP + H2O → Deoxyuridine + Phosphate | cytosol | 3.1.3.5, 3.1.3.89 | k141_105_134 or k141_137_255 or k141_169_184 or k141_38_55 or k141_76_63 | -
DURIK1: Deoxyuridine kinase (ATP:Deoxyuridine) | ATP + Deoxyuridine → ADP + DUMP + H+ | cytosol | 2.7.1.145, 2.7.1.21 | k141_109_7 | -
TMDS: Thymidylate synthase | DUMP + 5,10-Methylenetetrahydrofolate → 7,8-Dihydrofolate + DTMP | cytosol | 2.1.1.45 | k141_137_174 | -
DTMPK: DTMP kinase | ATP + DTMP ⇌ ADP + DTDP | cytosol | 2.7.4.12, 2.7.4.13, 2.7.4.9 | k141_80_3 | -
NDPK4: Nucleoside-diphosphate kinase (ATP:dTDP) | ATP + DTDP ⇌ ADP + DTTP | cytosol | 2.7.4.6 | k141_192_20 or k141_3_70 | -
NTPP7: Nucleoside triphosphate pyrophosphorylase (dttp) | DTTP + H2O → DTMP + H+ + Diphosphate | cytosol | 3.6.1.19, 3.6.1.9 | k141_137_215 or k141_155_224 or k141_169_222 | -
NTD5: 5'-nucleotidase (dTMP) | DTMP + H2O → Phosphate + Thymidine | cytosol | 3.1.3.35, 3.1.3.5, 3.1.3.89 | k141_105_134 or k141_137_255 or k141_169_184 or k141_172_111 or k141_38_55 or k141_76_63 | -
TMDK1: Thymidine kinase (ATP:thymidine) | ATP + Thymidine → ADP + DTMP + H+ | cytosol | 2.7.1.145, 2.7.1.21 | k141_109_7 | -
PYK6: RE2954 | DTDP + H+ + Phosphoenolpyruvate → DTTP + Pyruvate | cytosol | - | k141_65_244 | -
URIDK2r: Uridylate kinase (dUMP) | ATP + DUMP ⇌ ADP + DUDP | cytosol | 2.7.4.13, 2.7.4.4, 2.7.4.9 | k141_105_332 or k141_208_112 or k141_80_3 | -
NDPK6: Nucleoside-diphosphate kinase (ATP:dUDP) | ATP + DUDP ⇌ ADP + DUTP | cytosol | 2.7.4.6 | k141_192_20 or k141_3_70 | -
NDPK7: Nucleoside-diphosphate kinase (ATP:dCDP) | ATP + DCDP ⇌ ADP + DCTP | cytosol | 2.7.4.6 | k141_192_20 or k141_3_70 | -
NTPP3: Nucleoside triphosphate pyrophosphorylase (dctp) | DCTP + H2O → DCMP + H+ + Diphosphate | cytosol | 3.6.1.12, 3.6.1.65, 3.6.1.9 | k141_137_215 or k141_169_222 or k141_65_148 | -
CYTK2: Cytidylate kinase (dCMP) | ATP + DCMP ⇌ ADP + DCDP | cytosol | 2.7.4.13, 2.7.4.14, 2.7.4.25 | k141_208_112 | -
NTD3: 5'-nucleotidase (dCMP) | DCMP + H2O → Deoxycytidine + Phosphate | cytosol | 3.1.3.5, 3.1.3.89 | k141_137_255 or k141_169_184 or k141_172_111 or k141_38_55 or k141_76_63 | -
DCYTD: Deoxycytidine deaminase | Deoxycytidine + H2O + H+ → Deoxyuridine + Ammonium | cytosol | 3.5.4.5 | k141_70_76 | -
RNTR3c: Ribonucleoside-triphosphate reductase (CTP) (flavodoxin) | CTP + Flavodoxin (reduced) - obsolete → DCTP + Flavodoxin (oxidized) - obsolete + H2O | cytosol | - | (k141_137_90 and k141_38_35) or (k141_176_91 and k141_38_35) or (k141_137_90 and k141_172_91 and k141_38_35 and k141_38_36) or (k141_172_91 and k141_176_91 and k141_38_35 and k141_38_36) | -
RNDR3: Ribonucleoside-diphosphate reductase (CDP) | CDP + Reduced thioredoxin → DCDP + H2O + Oxidized thioredoxin | cytosol | 1.17.4.1 | k141_177_65 or k141_46_6 or (k141_137_320 and k141_137_321) or (k141_177_65 and k141_70_166) or (k141_189_14 and k141_70_166) or (k141_46_6 and k141_70_166) or (k141_70_166 and k141_70_167) or (k141_137_320 and k141_137_321 and k141_137_322) or (k141_177_65 and k141_70_166 and k141_70_167) or (k141_46_6 and k141_70_166 and k141_70_167) | -
RNDR3b: Ribonucleoside-diphosphate reductase (CDP) (glutaredoxin) | CDP + Glutaredoxin (reduced) → DCDP + Glutaredoxin (oxidized) + H2O | cytosol | - | k141_65_44 or (k141_120_44 and k141_137_320 and k141_137_321) or (k141_137_320 and k141_137_321 and k141_178_22) or (k141_137_320 and k141_137_321 and k141_208_50) or (k141_137_320 and k141_137_321 and k141_65_44) | -
DGUNC: Diguanylate cyclase | 2 GTP → Cyclic diguanosine monophosphate + 2 Diphosphate | cytosol | - | k141_106_11 or k141_106_25 or k141_106_32 or k141_106_33 or k141_192_109 or k141_33_4 or k141_34_35 or k141_34_79 or k141_65_173 or k141_65_174 or k141_65_181 or k141_65_339 or k141_70_2 | -
GTPH1: GTP diphosphohydrolase | GTP + 2 H2O → GMP + 2 H+ + 2 Phosphate | cytosol | 3.6.1.5 | k141_120_7 | -
GTPHs: GTP amine hydrolysis (spontaneous) | GTP + H2O + H+ → Ammonium + XTP | cytosol | - | none (spontaneous) | -
NTPP11: Nucleoside triphosphate pyrophosphorylase (xtp) | H2O + XTP → H+ + Diphosphate + Xanthosine 5'-phosphate | cytosol | 3.6.1.-, 3.6.1.66 | k141_137_215 or k141_137_24 | -
GUACYC: Guanylate cyclase | GTP → 3',5'-Cyclic GMP + Diphosphate | cytosol | 4.6.1.1, 4.6.1.2 | k141_105_11 or k141_34_35 or k141_34_79 | -
PDE4: 3',5'-cyclic-nucleotide phosphodiesterase | 3',5'-Cyclic GMP + H2O → GMP + H+ | cytosol | 3.1.4.17, 3.1.4.35 | k141_33_5 or k141_34_35 or k141_65_203 or k141_70_2 | -
LDGUNPD: Linear diguanylate phosphodiesterase | 5-Phosphoguanylyl(3->5)guanosine + H2O → 2 GMP + H+ | cytosol | - | k141_34_35 | -
NDP3: Nucleoside diphosphatase  GDP | GDP + H2O → GMP + H+ + Phosphate | cytosol | 3.6.1.42, 3.6.1.5, 3.6.1.6 | k141_120_40 or k141_35_12 | -
NDP7: Nucleoside diphosphatase  UDP | H2O + UDP → H+ + Phosphate + UMP | cytosol | 3.1.3.2, 3.6.1.5, 3.6.1.6, 3.6.1.9 | k141_120_40 | -
NDPK1: Nucleoside-diphosphate kinase (ATP:GDP) | ATP + GDP ⇌ ADP + GTP | cytosol | 2.7.4.6 | k141_192_20 or k141_3_70 or k141_65_65 | -
NDPK2: Nucleoside-diphosphate kinase (ATP:UDP) | ATP + UDP ⇌ ADP + UTP | cytosol | 2.7.4.6 | k141_192_20 or k141_3_70 | -
NTPP8: Nucleoside triphosphate pyrophosphorylase (utp) | H2O + UTP → H+ + Diphosphate + UMP | cytosol | 3.6.1.8, 3.6.1.9 | k141_137_215 or k141_155_224 | -
RNTR4: Ribonucleoside triphosphate reductase  UTP | Reduced thioredoxin + UTP → DUTP + H2O + Oxidized thioredoxin | cytosol | 1.17.4.2 | k141_177_65 or k141_38_35 | -
RNTR4c: Ribonucleoside-triphosphate reductase (UTP) (flavodoxin) | Flavodoxin (reduced) - obsolete + UTP → DUTP + Flavodoxin (oxidized) - obsolete + H2O | cytosol | - | (k141_137_90 and k141_38_35) or (k141_176_91 and k141_38_35) or (k141_137_90 and k141_172_91 and k141_38_35 and k141_38_36) or (k141_172_91 and k141_176_91 and k141_38_35 and k141_38_36) | -
NNATr: Nicotinate-nucleotide adenylyltransferase | ATP + H+ + Nicotinate D-ribonucleotide ⇌ Deamino-NAD+ + Diphosphate | cytosol | 2.7.7.1, 2.7.7.18 | k141_176_57 | -
NTD10pp: 5'-nucleotidase (XMP) | H2O + Xanthosine 5'-phosphate → Phosphate + Xanthosine | periplasm | 3.1.3.5 | k141_115_50 or k141_192_14 | -
NTD11pp: 5'-nucleotidase (IMP) | H2O + IMP → Inosine + Phosphate | periplasm | 3.1.3.5, 3.1.3.99 | k141_115_50 or k141_192_14 | -
NTD12pp: 5'-nucleotidase (dIMP) (periplasm) | DIMP C10H12N4O7P + H2O → Deoxyinosine + Phosphate | periplasm | - | k141_115_50 or k141_192_14 | -
NTD1pp: 5'-nucleotidase (dUMP) | DUMP + H2O → Deoxyuridine + Phosphate | periplasm | 3.1.3.5, 3.1.3.89 | k141_115_50 or k141_192_14 | -
NTD2pp: 5'-nucleotidase (UMP) | H2O + UMP → Phosphate + Uridine | periplasm | 3.1.3.5 | k141_115_50 or k141_192_111 or k141_192_14 | -
NTD3pp: 5'-nucleotidase (dCMP) | DCMP + H2O → Deoxycytidine + Phosphate | periplasm | 3.1.3.5, 3.1.3.89 | k141_115_50 or k141_192_14 | -
NTD4: 5'-nucleotidase (CMP) | CMP + H2O → Cytidine + Phosphate | cytosol | 3.1.3.5, 3.1.3.91 | k141_137_255 or k141_172_111 or k141_176_82 or k141_192_14 or k141_38_55 | -
CYTD: Cytidine deaminase | Cytidine + H2O + H+ → Ammonium + Uridine | cytosol | 3.5.4.5 | k141_70_76 | -
CYTDK1: ATP:cytidine 5'-phosphotransferase | ATP + Cytidine → ADP + CMP + H+ | cytosol | 2.7.1.213, 2.7.1.48 | k141_50_2 | -
CYTDK2: Cytidine kinase (GTP) | Cytidine + GTP → CMP + GDP + H+ | cytosol | 2.7.1.213, 2.7.1.48 | k141_50_2 | -
NTD4pp: 5'-nucleotidase (CMP) | CMP + H2O → Cytidine + Phosphate | periplasm | 3.1.3.5, 3.1.3.91 | k141_115_50 or k141_192_111 or k141_192_14 | -
NTD5pp: 5'-nucleotidase (dTMP) | DTMP + H2O → Phosphate + Thymidine | periplasm | 3.1.3.35, 3.1.3.5, 3.1.3.89 | k141_115_50 or k141_192_14 | -
NTD6pp: 5'-nucleotidase (dAMP) | DAMP + H2O → Deoxyadenosine + Phosphate | periplasm | 3.1.3.5, 3.1.3.89 | k141_115_50 or k141_192_14 | -
NTD7: 5'-nucleotidase (AMP) | AMP + H2O → Adenosine + Phosphate | cytosol | 3.1.3.5 | k141_137_255 or k141_172_111 or k141_176_82 or k141_192_14 or k141_38_55 or k141_52_158 or k141_76_63 | -
ADA: Adenosine deaminase | Adenosine + H2O + H+ → Inosine + Ammonium | cytosol | 3.5.4.4 | k141_3_111 or k141_65_12 | -
ADNK1: Adenosine kinase | Adenosine + ATP → ADP + AMP + H+ | cytosol | 2.7.1.20, 2.7.1.74 | k141_169_127 or k141_192_20 or k141_65_160 | -
NTD7pp: 5'-nucleotidase (AMP) | AMP + H2O → Adenosine + Phosphate | periplasm | 3.1.3.5 | k141_115_50 or k141_192_111 or k141_192_14 | -
NTD8pp: 5'-nucleotidase (dGMP) | DGMP + H2O → Deoxyguanosine + Phosphate | periplasm | 3.1.3.5, 3.1.3.89 | k141_115_50 or k141_192_14 | -
NTD9pp: 5'-nucleotidase (GMP) | GMP + H2O → Guanosine + Phosphate | periplasm | 3.1.3.5 | k141_115_50 or k141_192_111 or k141_192_14 | -
NTP3: Nucleoside-triphosphatase (GTP) | GTP + H2O → GDP + H+ + Phosphate | cytosol | 3.6.1.15, 3.6.1.5, 3.6.5.1, 3.6.5.2, 3.6.5.3, 3.6.5.4, 3.6.5.5, 3.6.5.6 | k141_105_102 or k141_115_152 or k141_115_161 or k141_130_46 or k141_137_273 or k141_137_66 or k141_52_212 or k141_70_107 or (k141_118_4 and k141_137_24 and k141_52_212) | -
NTP3pp: Nucleoside-triphosphatase (GTP) (periplasm) | GTP + H2O → GDP + H+ + Phosphate | periplasm | 3.6.1.15, 3.6.1.5, 3.6.5.1, 3.6.5.2, 3.6.5.3, 3.6.5.4, 3.6.5.5, 3.6.5.6 | k141_178_87 | -
NTPP2: Nucleoside triphosphate pyrophosphorylase (gtp) | GTP + H2O → GMP + H+ + Diphosphate | cytosol | 3.6.1.-, 3.6.1.8, 3.6.1.9 | k141_105_264 or k141_137_215 or (k141_137_320 and k141_137_321) | -
NTPP6: Nucleoside triphosphate pyrophosphorylase (atp) | ATP + H2O → AMP + H+ + Diphosphate | cytosol | 3.6.1.8, 3.6.1.9 | k141_137_215 or k141_208_107 | -
NTPTP2: Nucleoside triphosphate tripolyhydrolase | GTP + H2O → Guanosine + Inorganic triphosphate | cytosol | - | k141_105_323 | -
PYK2: Pyruvate kinase(2) | H+ + Phosphoenolpyruvate + UDP → Pyruvate + UTP | cytosol | 2.7.1.40 | k141_65_244 or k141_65_65 | -
PYK3: Pyruvate kinase(3) | GDP + H+ + Phosphoenolpyruvate → GTP + Pyruvate | cytosol | 2.7.1.40 | k141_65_244 or k141_65_65 | -
RNDR1: Ribonucleoside-diphosphate reductase (ADP) | ADP + Reduced thioredoxin → DADP + H2O + Oxidized thioredoxin | cytosol | 1.17.4.1 | k141_177_65 or k141_46_6 or (k141_137_320 and k141_137_321) or (k141_177_65 and k141_70_166) or (k141_189_14 and k141_70_166) or (k141_46_6 and k141_70_166) or (k141_70_166 and k141_70_167) or (k141_137_320 and k141_137_321 and k141_137_322) or (k141_177_65 and k141_70_166 and k141_70_167) or (k141_46_6 and k141_70_166 and k141_70_167) | -
DADK: Deoxyadenylate kinase | ATP + DAMP ⇌ ADP + DADP | cytosol | 2.7.4.11, 2.7.4.13, 2.7.4.3 | k141_192_20 | -
NDPK8: Nucleoside-diphosphate kinase (ATP:dADP) | ATP + DADP ⇌ ADP + DATP | cytosol | 2.7.4.6 | k141_192_20 or k141_3_70 | -
DATPHs: DATP amine hydrolysis (spontaneous) | DATP + H2O + H+ → DITP(4-) + Ammonium | cytosol | - | none (spontaneous) | -
NTP11: Nucleoside-triphosphatase (dITP) | DITP(4-) + H2O → DIDP; 2'-deoxyinosine-5'-diphosphate(3-) + H+ + Phosphate | cytosol | - | k141_105_160 or k141_137_24 | -
NTPP10: Nucleoside triphosphate pyrophosphorylase (ditp) | DITP(4-) + H2O → DIMP C10H12N4O7P + H+ + Diphosphate | cytosol | 3.6.1.-, 3.6.1.66 | k141_137_215 or k141_137_24 | -
NTD12: 5'-nucleotidase (dIMP) | DIMP C10H12N4O7P + H2O → Deoxyinosine + Phosphate | cytosol | - | k141_137_255 or k141_169_184 or k141_52_158 or k141_76_63 | -
NTPP5: Nucleoside triphosphate pyrophosphorylase (datp) | DATP + H2O → DAMP + H+ + Diphosphate | cytosol | 3.6.1.19, 3.6.1.9 | k141_137_215 or k141_65_255 | -
NTD6: 5'-nucleotidase (dAMP) | DAMP + H2O → Deoxyadenosine + Phosphate | cytosol | 3.1.3.5, 3.1.3.89 | k141_137_255 or k141_169_184 or k141_172_111 or k141_38_55 or k141_76_63 | -
DADA: Deoxyadenosine deaminase | Deoxyadenosine + H2O + H+ → Deoxyinosine + Ammonium | cytosol | 3.5.4.4 | k141_3_111 or k141_65_12 | -
RNDR1b: Ribonucleoside-diphosphate reductase (ADP) (glutaredoxin) | ADP + Glutaredoxin (reduced) → DADP + Glutaredoxin (oxidized) + H2O | cytosol | - | k141_65_44 or (k141_120_44 and k141_137_320 and k141_137_321) or (k141_137_320 and k141_137_321 and k141_178_22) or (k141_137_320 and k141_137_321 and k141_208_50) or (k141_137_320 and k141_137_321 and k141_65_44) | -
RNDR2: Ribonucleoside-diphosphate reductase (GDP) | GDP + Reduced thioredoxin → DGDP + H2O + Oxidized thioredoxin | cytosol | 1.17.4.1 | k141_177_65 or k141_46_6 or (k141_137_320 and k141_137_321) or (k141_177_65 and k141_70_166) or (k141_189_14 and k141_70_166) or (k141_46_6 and k141_70_166) or (k141_70_166 and k141_70_167) or (k141_137_320 and k141_137_321 and k141_137_322) or (k141_177_65 and k141_70_166 and k141_70_167) or (k141_46_6 and k141_70_166 and k141_70_167) | -
DGK1: Deoxyguanylate kinase (dGMP:ATP) | ATP + DGMP ⇌ ADP + DGDP | cytosol | 2.7.4.12, 2.7.4.13, 2.7.4.8 | k141_120_9 | -
NDPK5: Nucleoside-diphosphate kinase (ATP:dGDP) | ATP + DGDP ⇌ ADP + DGTP | cytosol | 2.7.4.6 | k141_192_20 or k141_3_70 | -
NTPP1: Nucleoside triphosphate pyrophosphorylase (dgtp) | DGTP + H2O → DGMP + H+ + Diphosphate | cytosol | 3.6.1.-, 3.6.1.19, 3.6.1.9 | k141_105_264 or k141_137_215 | -
NTD8: 5'-nucleotidase (dGMP) | DGMP + H2O → Deoxyguanosine + Phosphate | cytosol | 3.1.3.5, 3.1.3.89 | k141_137_255 or k141_169_184 or k141_172_111 or k141_38_55 or k141_52_158 or k141_76_63 | -
NTPTP1: Nucleoside triphosphate tripolyhydrolase | DGTP + H2O → Deoxyguanosine + Inorganic triphosphate | cytosol | 3.1.5.1 | k141_105_323 | -
RNDR2b: Ribonucleoside-diphosphate reductase (GDP) (glutaredoxin) | GDP + Glutaredoxin (reduced) → DGDP + Glutaredoxin (oxidized) + H2O | cytosol | - | k141_65_44 or (k141_120_44 and k141_137_320 and k141_137_321) or (k141_137_320 and k141_137_321 and k141_178_22) or (k141_137_320 and k141_137_321 and k141_208_50) or (k141_137_320 and k141_137_321 and k141_65_44) | -
RNDR4: Ribonucleoside-diphosphate reductase (UDP) | Reduced thioredoxin + UDP → DUDP + H2O + Oxidized thioredoxin | cytosol | 1.17.4.1 | k141_137_215 or k141_177_65 or k141_46_6 or (k141_137_320 and k141_137_321) or (k141_177_65 and k141_70_166) or (k141_189_14 and k141_70_166) or (k141_46_6 and k141_70_166) or (k141_70_166 and k141_70_167) or (k141_137_320 and k141_137_321 and k141_137_322) or (k141_177_65 and k141_70_166 and k141_70_167) or (k141_46_6 and k141_70_166 and k141_70_167) | -
RNDR4b: Ribonucleoside-diphosphate reductase (UDP) (glutaredoxin) | Glutaredoxin (reduced) + UDP → DUDP + Glutaredoxin (oxidized) + H2O | cytosol | - | k141_65_44 or (k141_120_44 and k141_137_320 and k141_137_321) or (k141_137_320 and k141_137_321 and k141_178_22) or (k141_137_320 and k141_137_321 and k141_208_50) or (k141_137_320 and k141_137_321 and k141_65_44) | -
RNTR1: Ribonucleoside triphosphate reductase  ATP | ATP + Reduced thioredoxin → DATP + H2O + Oxidized thioredoxin | cytosol | 1.17.4.2 | k141_177_65 or k141_38_35 | -
RNTR1c: Ribonucleoside-triphosphate reductase (ATP) (flavodoxin) | ATP + Flavodoxin (reduced) - obsolete → DATP + Flavodoxin (oxidized) - obsolete + H2O | cytosol | - | (k141_137_90 and k141_38_35) or (k141_176_91 and k141_38_35) or (k141_137_90 and k141_172_91 and k141_38_35 and k141_38_36) or (k141_172_91 and k141_176_91 and k141_38_35 and k141_38_36) | -
RNTR2: Ribonucleoside triphosphate reductase  GTP | GTP + Reduced thioredoxin → DGTP + H2O + Oxidized thioredoxin | cytosol | 1.17.4.2 | k141_177_65 or k141_38_35 | -
RNTR2c: Ribonucleoside-triphosphate reductase (GTP) (flavodoxin) | Flavodoxin (reduced) - obsolete + GTP → DGTP + Flavodoxin (oxidized) - obsolete + H2O | cytosol | - | (k141_137_90 and k141_38_35) or (k141_176_91 and k141_38_35) or (k141_137_90 and k141_172_91 and k141_38_35 and k141_38_36) or (k141_172_91 and k141_176_91 and k141_38_35 and k141_38_36) | -